Glycerophospholipid metabolism in Ralstonia pickettii 12J (part 2 of 2)
Subsystem of AGORA2 Ralstonia pickettii 12J, a genome-scale metabolic model of Ralstonia pickettii 12J, version 2.01. It holds 181 reactions and 23 genes.

92. anteisoheptadecanoyl-CDPdiacylglycerol-serine O-phosphatidyltransferase, EC 2.7.8.8
   CDP-1,2-dianteisoheptadecanoylglycerol (14-methyl-hexadecanoyl, anteiso-C17) + L-serine -> CMP + H+ + Phosphatidylserine (14-methyl-hexadecanoyl, anteiso-C17)  (cytosol)
   Genes: RPIC_RS10940

93. anteisoheptadecanoyl-phosphatidylserine decarboxylase, EC 4.1.1.65
   H+ + Phosphatidylserine (14-methyl-hexadecanoyl, anteiso-C17) -> CO2 + Phosphatidylethanolamine (14-methyl-hexadecanoyl, anteiso-C17)  (cytosol)
   Genes: RPIC_RS10945

94. isotetradecanoyl-glycerol-3-phosphate O-acyltransferase, EC 2.3.1.15
   Glycerol 3-phosphate + H+ + fa1coa,Iso-C14:0 CoA Isotetradecanoyl-CoA -> 1-isotetradecanoyl-sn-glycerol 3-phosphate (12-methyl-tridecanoyl, iso-C14) + CoA  (cytosol)
   Genes: RPIC_RS13905 and RPIC_RS04495

95. isotetradecanoyl-1-acylglycerol-3-phosphate O-acyltransferase, EC 2.3.1.51
   1-isotetradecanoyl-sn-glycerol 3-phosphate (12-methyl-tridecanoyl, iso-C14) + fa1coa,Iso-C14:0 CoA Isotetradecanoyl-CoA -> CoA + H+ + 1,2-diisotetradecanoyl-sn-glycerol 3-phosphate (12-methyl-tridecanoyl, iso-C14)  (cytosol)
   Genes: RPIC_RS01955 or RPIC_RS03040

96. isotetradecanoyl-phosphatidate cytidylyltransferase, EC 2.7.7.41
   CTP + H+ + 1,2-diisotetradecanoyl-sn-glycerol 3-phosphate (12-methyl-tridecanoyl, iso-C14) -> CDP-1,2-diisotetradecanoylglycerol (12-methyl-tridecanoyl, iso-C14) + Diphosphate  (cytosol)
   Genes: RPIC_RS06375

97. isotetradecanoyl-CDPdiacylglycerolsn-glycerol-3-phosphate 3-phosphatidyltransferase, EC 2.7.8.5
   CDP-1,2-diisotetradecanoylglycerol (12-methyl-tridecanoyl, iso-C14) + Glycerol 3-phosphate -> CMP + H+ + Phosphatidylglycerophosphate (12-methyltridecanoyl, iso-C14)  (cytosol)
   Genes: RPIC_RS04610

98. isotetradecanoyl-Phosphatidylglycerophosphate phosphohydrolase, EC 3.1.3.27
   H2O + Phosphatidylglycerophosphate (12-methyltridecanoyl, iso-C14) -> Phosphatidylglycerol (12-methyltridecanoyl, iso-C14) + phosphate  (cytosol)
   Genes: RPIC_RS14850

99. isotetradecanoyl-CDPdiacylglycerol-serine O-phosphatidyltransferase, EC 2.7.8.8
   CDP-1,2-diisotetradecanoylglycerol (12-methyl-tridecanoyl, iso-C14) + L-serine -> CMP + H+ + Phosphatidylserine (12-methyl-tridecanoyl, iso-C14)  (cytosol)
   Genes: RPIC_RS10940

100. isotetradecanoyl-phosphatidylserine decarboxylase, EC 4.1.1.65
   H+ + Phosphatidylserine (12-methyl-tridecanoyl, iso-C14) -> CO2 + Phosphatidylethanolamine (12-methyl-tridecanoyl, iso-C14)  (cytosol)
   Genes: RPIC_RS10945

101. isopentadecanoyl-glycerol-3-phosphate O-acyltransferase, EC 2.3.1.15
   Glycerol 3-phosphate + H+ + fa3coa,Iso-C15:0 CoA Isopentadecanoyl-CoA -> 1-isopentadecanoyl-sn-glycerol 3-phosphate (13-methyl-tetradecanoyl, iso-C15) + CoA  (cytosol)
   Genes: RPIC_RS13905 and RPIC_RS04495

102. isopentadecanoyl-1-acylglycerol-3-phosphate O-acyltransferase, EC 2.3.1.51
   1-isopentadecanoyl-sn-glycerol 3-phosphate (13-methyl-tetradecanoyl, iso-C15) + fa3coa,Iso-C15:0 CoA Isopentadecanoyl-CoA -> CoA + H+ + 1,2-diisopentadecanoyl-sn-glycerol 3-phosphate (13-methyl-tetradecanoyl, iso-C15)  (cytosol)
   Genes: RPIC_RS03040 or RPIC_RS01955

103. isopentadecanoyl-phosphatidate cytidylyltransferase, EC 2.7.7.41
   CTP + H+ + 1,2-diisopentadecanoyl-sn-glycerol 3-phosphate (13-methyl-tetradecanoyl, iso-C15) -> CDP-1,2-diisopentadecanoylglycerol (13-methyl-tetradecanoyl, iso-C15) + Diphosphate  (cytosol)
   Genes: RPIC_RS06375

104. isopentadecanoyl-CDPdiacylglycerolsn-glycerol-3-phosphate 3-phosphatidyltransferase, EC 2.7.8.5
   CDP-1,2-diisopentadecanoylglycerol (13-methyl-tetradecanoyl, iso-C15) + Glycerol 3-phosphate -> CMP + H+ + Phosphatidylglycerophosphate (13-methyltetradecanoyl, iso-C15)  (cytosol)
   Genes: RPIC_RS04610

105. isopentadecanoyl-Phosphatidylglycerophosphate phosphohydrolase, EC 3.1.3.27
   H2O + Phosphatidylglycerophosphate (13-methyltetradecanoyl, iso-C15) -> Phosphatidylglycerol (13-methyltetradecanoyl, iso-C15) + phosphate  (cytosol)
   Genes: RPIC_RS14850

106. isopentadecanoyl-CDPdiacylglycerol-serine O-phosphatidyltransferase, EC 2.7.8.8
   CDP-1,2-diisopentadecanoylglycerol (13-methyl-tetradecanoyl, iso-C15) + L-serine -> CMP + H+ + Phosphatidylserine (13-methyl-tetradecanoyl, iso-C15)  (cytosol)
   Genes: RPIC_RS10940

107. isopentadecanoyl-phosphatidylserine decarboxylase, EC 4.1.1.65
   H+ + Phosphatidylserine (13-methyl-tetradecanoyl, iso-C15) -> CO2 + Phosphatidylethanolamine (13-methyl-tetradecanoyl, iso-C15)  (cytosol)
   Genes: RPIC_RS10945

108. isohexadecanoyl-glycerol-3-phosphate O-acyltransferase, EC 2.3.1.15
   Glycerol 3-phosphate + H+ + fa6coa,Iso-C16:0 CoA Isohexadecanoyl-CoA -> 1-isohexadecanoyl-sn-glycerol 3-phosphate (14-methyl-pentadecanoyl, iso-C16) + CoA  (cytosol)
   Genes: RPIC_RS04495 and RPIC_RS13905

109. isohexadecanoyl-1-acylglycerol-3-phosphate O-acyltransferase, EC 2.3.1.51
   1-isohexadecanoyl-sn-glycerol 3-phosphate (14-methyl-pentadecanoyl, iso-C16) + fa6coa,Iso-C16:0 CoA Isohexadecanoyl-CoA -> CoA + H+ + 1,2-diisohexadecanoyl-sn-glycerol 3-phosphate (14-methyl-pentadecanoyl, iso-C16)  (cytosol)
   Genes: RPIC_RS03040 or RPIC_RS01955

110. isohexadecanoyl-phosphatidate cytidylyltransferase, EC 2.7.7.41
   CTP + H+ + 1,2-diisohexadecanoyl-sn-glycerol 3-phosphate (14-methyl-pentadecanoyl, iso-C16) -> CDP-1,2-diisohexadecanoylglycerol (14-methyl-pentadecanoyl, iso-C16) + Diphosphate  (cytosol)
   Genes: RPIC_RS06375

111. isohexadecanoyl-CDPdiacylglycerolsn-glycerol-3-phosphate 3-phosphatidyltransferase, EC 2.7.8.5
   CDP-1,2-diisohexadecanoylglycerol (14-methyl-pentadecanoyl, iso-C16) + Glycerol 3-phosphate -> CMP + H+ + Phosphatidylglycerophosphate (14-methylpentadecanoyl, iso-C16)  (cytosol)
   Genes: RPIC_RS04610

112. isohexadecanoyl-Phosphatidylglycerophosphate phosphohydrolase, EC 3.1.3.27
   H2O + Phosphatidylglycerophosphate (14-methylpentadecanoyl, iso-C16) -> Phosphatidylglycerol (14-methylpentadecanoyl, iso-C16) + phosphate  (cytosol)
   Genes: RPIC_RS14850

113. isohexadecanoyl-CDPdiacylglycerol-serine O-phosphatidyltransferase, EC 2.7.8.8
   CDP-1,2-diisohexadecanoylglycerol (14-methyl-pentadecanoyl, iso-C16) + L-serine -> CMP + H+ + Phosphatidylserine (14-methyl-pentadecanoyl, iso-C16)  (cytosol)
   Genes: RPIC_RS10940

114. isohexadecanoyl-phosphatidylserine decarboxylase, EC 4.1.1.65
   H+ + Phosphatidylserine (14-methyl-pentadecanoyl, iso-C16) -> CO2 + Phosphatidylethanolamine (14-methyl-pentadecanoyl, iso-C16)  (cytosol)
   Genes: RPIC_RS10945

115. isoheptadecanoyl-glycerol-3-phosphate O-acyltransferase, EC 2.3.1.15
   Glycerol 3-phosphate + fa11coa, Iso-C17:0 CoA Isoheptadecanoyl-CoA -> 1-isoheptadecanoyl-sn-glycerol 3-phosphate (15-methyl-hexadecanoyl, iso-C17) + CoA  (cytosol)
   Genes: RPIC_RS04495 and RPIC_RS13905

116. isoheptadecanoyl-1-acylglycerol-3-phosphate O-acyltransferase, EC 2.3.1.51
   1-isoheptadecanoyl-sn-glycerol 3-phosphate (15-methyl-hexadecanoyl, iso-C17) + fa11coa, Iso-C17:0 CoA Isoheptadecanoyl-CoA -> CoA + 1,2-diisoheptadecanoyl-sn-glycerol 3-phosphate (15-methyl-hexadecanoyl, iso-C17)  (cytosol)
   Genes: RPIC_RS01955 or RPIC_RS03040

117. isoheptadecanoyl-phosphatidate cytidylyltransferase, EC 2.7.7.41
   CTP + H+ + 1,2-diisoheptadecanoyl-sn-glycerol 3-phosphate (15-methyl-hexadecanoyl, iso-C17) -> CDP-1,2-diisoheptadecanoylglycerol (15-methyl-hexadecanoyl, iso-C17) + Diphosphate  (cytosol)
   Genes: RPIC_RS06375

118. isoheptadecanoyl-CDPdiacylglycerolsn-glycerol-3-phosphate 3-phosphatidyltransferase, EC 2.7.8.5
   CDP-1,2-diisoheptadecanoylglycerol (15-methyl-hexadecanoyl, iso-C17) + Glycerol 3-phosphate -> CMP + H+ + Phosphatidylglycerophosphate (15-methyl-hexadecanoyl, iso-C17)  (cytosol)
   Genes: RPIC_RS04610

119. isoheptadecanoyl-Phosphatidylglycerophosphate phosphohydrolase, EC 3.1.3.27
   H2O + Phosphatidylglycerophosphate (15-methyl-hexadecanoyl, iso-C17) -> Phosphatidylglycerol (15-methyl-hexadecanoyl, iso-C17) + phosphate  (cytosol)
   Genes: RPIC_RS14850

120. isoheptadecanoyl-CDPdiacylglycerol-serine O-phosphatidyltransferase, EC 2.7.8.8
   CDP-1,2-diisoheptadecanoylglycerol (15-methyl-hexadecanoyl, iso-C17) + L-serine -> CMP + H+ + Phosphatidylserine (15-methyl-hexadecanoyl, iso-C17)  (cytosol)
   Genes: RPIC_RS10940

121. isoheptadecanoyl-phosphatidylserine decarboxylase, EC 4.1.1.65
   H+ + Phosphatidylserine (15-methyl-hexadecanoyl, iso-C17) -> CO2 + Phosphatidylethanolamine (15-methyl-hexadecanoyl, iso-C17)  (cytosol)
   Genes: RPIC_RS10945

122. Glycerol-3-Phosphate Dehydrogenase (NAD), EC 1.1.1.94
   Glycerol 3-phosphate + NAD+ <-> Dihydroxyacetone phosphate + H+ + NADH  (cytosol)
   Genes: RPIC_RS01035

123. Alkaline Phosphatase, EC 3.1.3.1
   Dihydroxyacetone phosphate + H2O -> glycerone + phosphate  (cytosol)
   Genes: RPIC_RS18120 or RPIC_RS18115

124. glycerol-3-phosphate dehydrogenase (NADP), EC 1.1.1.94
   Glycerol 3-phosphate + NADP+ -> Dihydroxyacetone phosphate + H+ + NADPH  (cytosol)
   Genes: RPIC_RS01035

125. glycerol-3-phosphate dehydrogenase (ubiquinone-8), EC 1.1.99.5
   Glycerol 3-phosphate + Ubiquinone-8 -> Dihydroxyacetone phosphate + Ubiquinol-8  (cytosol)
   Genes: RPIC_RS16475

126. glycerol-3-phosphate dehydrogenase (menaquinone-8), EC 1.1.99.5
   Glycerol 3-phosphate + Menaquinone 8 -> Dihydroxyacetone phosphate + Menaquinol 8  (cytosol)
   Genes: RPIC_RS16475

127. glycerol-3-phosphate dehydrogenase (demethylmenaquinone-8), EC 1.1.99.5
   2-Demethylmenaquinone 8 + Glycerol 3-phosphate -> 2-Demethylmenaquinol 8 + Dihydroxyacetone phosphate  (cytosol)
   Genes: RPIC_RS16475

128. glycerol 3 phosphate dehydrogenase FAD irreversible
   FAD + Glycerol 3-phosphate -> Dihydroxyacetone phosphate + FADH2  (cytosol)
   Genes: RPIC_RS16475

129. Phosphatidylserine syntase (n-C14:0), EC 2.7.8.8
   CDP-1,2-ditetradecanoylglycerol + L-serine -> CMP + H+ + phosphatidylserine (ditetradecanoyl, n-C14:0)  (cytosol)
   Genes: RPIC_RS10940

130. Phosphatidylserine decarboxylase (n-C14:0), EC 4.1.1.65
   H+ + phosphatidylserine (ditetradecanoyl, n-C14:0) -> CO2 + phosphatidylethanolamine (ditetradecanoyl, n-C14:0)  (cytosol)
   Genes: RPIC_RS10945

131. diacylglycerol kinase (n-C12:0), EC 2.7.1.107
   1,2-Diacyl-sn-glycerol (didodecanoyl, n-C12:0) + ATP -> ADP + H+ + 1,2-didodecanoyl-sn-glycerol 3-phosphate  (cytosol)
   Genes: RPIC_RS11000

132. diacylglycerol kinase (n-C14:0), EC 2.7.1.107
   1,2-Diacyl-sn-glycerol (ditetradecanoyl, n-C14:0) + ATP -> ADP + H+ + 1,2-ditetradecanoyl-sn-glycerol 3-phosphate  (cytosol)
   Genes: RPIC_RS11000

133. diacylglycerol kinase (n-C14:1), EC 2.7.1.107
   1,2-Diacyl-sn-glycerol (ditetradec-7-enoyl, n-C14:1) + ATP -> ADP + H+ + 1,2-ditetradec-7-enoyl-sn-glycerol 3-phosphate  (cytosol)
   Genes: RPIC_RS11000

134. diacylglycerol kinase (n-C16:0), EC 2.7.1.107
   1,2-Diacyl-sn-glycerol (dihexadecanoyl, n-C16:0) + ATP -> ADP + H+ + 1,2-dihexadecanoyl-sn-glycerol 3-phosphate  (cytosol)
   Genes: RPIC_RS11000

135. diacylglycerol kinase (n-C16:1), EC 2.7.1.107
   1,2-Diacyl-sn-glycerol (dihexadec-9-enoyl, n-C16:1) + ATP -> ADP + H+ + 1,2-dihexadec-9-enoyl-sn-glycerol 3-phosphate  (cytosol)
   Genes: RPIC_RS11000

136. diacylglycerol kinase (n-C18:0), EC 2.7.1.107
   1,2-Diacyl-sn-glycerol (dioctadecanoyl, n-C18:0) + ATP -> ADP + H+ + 1,2-dioctadecanoyl-sn-glycerol 3-phosphate  (cytosol)
   Genes: RPIC_RS11000

137. diacylglycerol kinase (n-C18:1), EC 2.7.1.107
   1,2-Diacyl-sn-glycerol (dioctadec-11-enoyl, n-C18:1) + ATP -> ADP + H+ + 1,2-dioctadec-11-enoyl-sn-glycerol 3-phosphate  (cytosol)
   Genes: RPIC_RS11000

138. Glycerophosphodiester Phosphodiesterase (Glycerophosphocholine), EC 3.1.4.2, 3.1.4.46
   sn-Glycero-3-phosphocholine + H2O -> Choline + Glycerol 3-phosphate + H+  (cytosol)
   Genes: RPIC_RS05450 or RPIC_RS01855

139. anteisoheptadecanoyl-Diacylglycerol kinase, EC 2.7.1.107
   1,2-Dianteisoheptadecanoyl-sn-glycerol + ATP -> ADP + H+ + 1,2-dianteisoheptadecanoyl-sn-glycerol 3-phosphate (14-methyl-hexadecanoyl, anteiso-C17)  (cytosol)
   Genes: RPIC_RS11000

140. anteisopentadecanoyl-Diacylglycerol kinase, EC 2.7.1.107
   1,2-Dianteisopentadecanoyl-sn-glycerol + ATP -> ADP + H+ + 1,2-dianteisopentadecanoyl-sn-glycerol 3-phosphate (12-methyl-tetradecanoyl, anteiso-C15)  (cytosol)
   Genes: RPIC_RS11000

141. isoheptadecanoyl-Diacylglycerol kinase, EC 2.7.1.107
   1,2-Diisoheptadecanoyl-sn-glycerol + ATP -> ADP + H+ + 1,2-diisoheptadecanoyl-sn-glycerol 3-phosphate (15-methyl-hexadecanoyl, iso-C17)  (cytosol)
   Genes: RPIC_RS11000

142. isohexadecanoyl-Diacylglycerol kinase, EC 2.7.1.107
   1,2-Diisohexadecanoyl-sn-glycerol + ATP -> ADP + H+ + 1,2-diisohexadecanoyl-sn-glycerol 3-phosphate (14-methyl-pentadecanoyl, iso-C16)  (cytosol)
   Genes: RPIC_RS11000

143. isopentadecanoyl-Diacylglycerol kinase, EC 2.7.1.107
   1,2-Diisopentadecanoyl-sn-glycerol + ATP -> ADP + H+ + 1,2-diisopentadecanoyl-sn-glycerol 3-phosphate (13-methyl-tetradecanoyl, iso-C15)  (cytosol)
   Genes: RPIC_RS11000

144. isotetradecanoyl-Diacylglycerol kinase, EC 2.7.1.107
   1,2-Diisotetradecanoyl-sn-glycerol + ATP -> ADP + H+ + 1,2-diisotetradecanoyl-sn-glycerol 3-phosphate (12-methyl-tridecanoyl, iso-C14)  (cytosol)
   Genes: RPIC_RS11000

145. Lysophospholipase L1 (2-acylglycerophosphoethanolamine, n-C12:0), EC 3.1.1.5
   1-Acyl-sn-glycero-3-phosphoethanolamine (n-C12:0) + H2O -> laurate + sn-Glycero-3-phosphoethanolamine + H+  (cytosol)
   Genes: RPIC_RS17555

146. Glycerophosphodiester phosphodiesterase (Glycerophosphoethanolamine), EC 3.1.4.46
   sn-Glycero-3-phosphoethanolamine + H2O -> Ethanolamine + Glycerol 3-phosphate + H+  (cytosol)
   Genes: RPIC_RS05450 or RPIC_RS01855

147. Lysophospholipase L1 (2-acylglycerophosphoethanolamine, n-C14:0), EC 3.1.1.5
   1-Acyl-sn-glycero-3-phosphoethanolamine (n-C14:0) + H2O -> sn-Glycero-3-phosphoethanolamine + H+ + tetradecanoate (n-C14:0)  (cytosol)
   Genes: RPIC_RS17555

148. Lysophospholipase L1 (2-acylglycerophosphoethanolamine, n-C14:1), EC 3.1.1.5
   1-Acyl-sn-glycero-3-phosphoethanolamine (n-C14:1) + H2O -> sn-Glycero-3-phosphoethanolamine + H+ + tetradecenoate (n-C14:1)  (cytosol)
   Genes: RPIC_RS17555

149. Lysophospholipase L1 (2-acylglycerophosphoethanolamine, n-C16:0), EC 3.1.1.5
   1-Acyl-sn-glycero-3-phosphoethanolamine (n-C16:0) + H2O -> sn-Glycero-3-phosphoethanolamine + H+ + Hexadecanoate (n-C16:0)  (cytosol)
   Genes: RPIC_RS17555

150. Lysophospholipase L1 (2-acylglycerophosphoethanolamine, n-C16:1), EC 3.1.1.5
   1-Acyl-sn-glycero-3-phosphoethanolamine (n-C16:1) + H2O -> sn-Glycero-3-phosphoethanolamine + H+ + Hexadecenoate (n-C16:1)  (cytosol)
   Genes: RPIC_RS17555

151. Lysophospholipase L1 (2-acylglycerophosphoethanolamine, n-C18:0), EC 3.1.1.5
   1-Acyl-sn-glycero-3-phosphoethanolamine (n-C18:0) + H2O -> sn-Glycero-3-phosphoethanolamine + H+ + octadecanoate (n-C18:0)  (cytosol)
   Genes: RPIC_RS17555

152. Lysophospholipase L1 (2-acylglycerophosphoethanolamine, n-C18:1), EC 3.1.1.5
   1-Acyl-sn-glycero-3-phosphoethanolamine (n-C18:1) + H2O -> sn-Glycero-3-phosphoethanolamine + H+ + octadecenoate (n-C18:1)  (cytosol)
   Genes: RPIC_RS17555

153. Lysophospholipase L1 (2-acylglycerophosphoglycerol, n-C12:0), EC 3.1.1.5
   1-Acyl-sn-glycero-3-phosphoglycerol (n-C12:0) + H2O -> laurate + Glycerophosphoglycerol + H+  (cytosol)
   Genes: RPIC_RS17555

154. Glycerophosphodiester phosphodiesterase (Glycerophosphoglycerol), EC 3.1.4.46
   Glycerophosphoglycerol + H2O -> Glycerol 3-phosphate + Glycerol + H+  (cytosol)
   Genes: RPIC_RS01855 or RPIC_RS05450

155. Lysophospholipase L1 (2-acylglycerophosphoglycerol, n-C14:0), EC 3.1.1.5
   1-Acyl-sn-glycero-3-phosphoglycerol (n-C14:0) + H2O -> Glycerophosphoglycerol + H+ + tetradecanoate (n-C14:0)  (cytosol)
   Genes: RPIC_RS17555

156. Lysophospholipase L1 (2-acylglycerophosphoglycerol, n-C14:1), EC 3.1.1.5
   1-Acyl-sn-glycero-3-phosphoglycerol (n-C14:1) + H2O -> Glycerophosphoglycerol + H+ + tetradecenoate (n-C14:1)  (cytosol)
   Genes: RPIC_RS17555

157. Lysophospholipase L1 (2-acylglycerophosphoglycerol, n-C16:0), EC 3.1.1.5
   1-Acyl-sn-glycero-3-phosphoglycerol (n-C16:0) + H2O -> Glycerophosphoglycerol + H+ + Hexadecanoate (n-C16:0)  (cytosol)
   Genes: RPIC_RS17555

158. Lysophospholipase L1 (2-acylglycerophosphoglycerol, n-C16:1), EC 3.1.1.5
   1-Acyl-sn-glycero-3-phosphoglycerol (n-C16:1) + H2O -> Glycerophosphoglycerol + H+ + Hexadecenoate (n-C16:1)  (cytosol)
   Genes: RPIC_RS17555

159. Lysophospholipase L1 (2-acylglycerophosphoglycerol, n-C18:0), EC 3.1.1.5
   1-Acyl-sn-glycero-3-phosphoglycerol (n-C18:0) + H2O -> Glycerophosphoglycerol + H+ + octadecanoate (n-C18:0)  (cytosol)
   Genes: RPIC_RS17555

160. Lysophospholipase L1 (2-acylglycerophosphoglycerol, n-C18:1), EC 3.1.1.5
   1-Acyl-sn-glycero-3-phosphoglycerol (n-C18:1) + H2O -> Glycerophosphoglycerol + H+ + octadecenoate (n-C18:1)  (cytosol)
   Genes: RPIC_RS17555

161. Lysophospholipase L2 (2-acylglycerophosphotidate, n-C12:0), EC 3.1.1.5
   2-dodecanoyl-sn-glycerol 3-phosphate + H2O -> laurate + Glycerol 3-phosphate + 2 H+  (cytosol)
   Genes: RPIC_RS17555

162. Lysophospholipase L2 (2-acylglycerophosphotidate, n-C14:0), EC 3.1.1.5
   2-tetradecanoyl-sn-glycerol 3-phosphate + H2O -> Glycerol 3-phosphate + 2 H+ + tetradecanoate (n-C14:0)  (cytosol)
   Genes: RPIC_RS17555

163. Lysophospholipase L2 (2-acylglycerophosphotidate, n-C14:1), EC 3.1.1.5
   2-tetradec-7-enoyl-sn-glycerol 3-phosphate + H2O -> Glycerol 3-phosphate + 2 H+ + tetradecenoate (n-C14:1)  (cytosol)
   Genes: RPIC_RS17555

164. Lysophospholipase L2 (2-acylglycerophosphotidate, n-C16:0), EC 3.1.1.5
   2-hexadecanoyl-sn-glycerol 3-phosphate + H2O -> Glycerol 3-phosphate + 2 H+ + Hexadecanoate (n-C16:0)  (cytosol)
   Genes: RPIC_RS17555

165. Lysophospholipase L2 (2-acylglycerophosphotidate, n-C16:1), EC 3.1.1.5
   2-hexadec-9-enoyl-sn-glycerol 3-phosphate + H2O -> Glycerol 3-phosphate + 2 H+ + Hexadecenoate (n-C16:1)  (cytosol)
   Genes: RPIC_RS17555

166. Lysophospholipase L2 (2-acylglycerophosphotidate, n-C18:0), EC 3.1.1.5
   2-octadecanoyl-sn-glycerol 3-phosphate + H2O -> Glycerol 3-phosphate + 2 H+ + octadecanoate (n-C18:0)  (cytosol)
   Genes: RPIC_RS17555

167. Lysophospholipase L2 (2-acylglycerophosphotidate, n-C18:1), EC 3.1.1.5
   2-octadec-11-enoyl-sn-glycerol 3-phosphate + H2O -> Glycerol 3-phosphate + 2 H+ + octadecenoate (n-C18:1)  (cytosol)
   Genes: RPIC_RS17555

168. Lysophospholipase L2 (2-acylglycerophosphoethanolamine, n-C12:0), EC 3.1.1.5
   2-Acyl-sn-glycero-3-phosphoethanolamine (n-C12:0) + H2O -> laurate + sn-Glycero-3-phosphoethanolamine + H+  (cytosol)
   Genes: RPIC_RS17555

169. Lysophospholipase L2 (2-acylglycerophosphoethanolamine, n-C14:0), EC 3.1.1.5
   2-Acyl-sn-glycero-3-phosphoethanolamine (n-C14:0) + H2O -> sn-Glycero-3-phosphoethanolamine + H+ + tetradecanoate (n-C14:0)  (cytosol)
   Genes: RPIC_RS17555

170. Lysophospholipase L2 (2-acylglycerophosphoethanolamine, n-C14:1), EC 3.1.1.5
   2-Acyl-sn-glycero-3-phosphoethanolamine (n-C14:1) + H2O -> sn-Glycero-3-phosphoethanolamine + H+ + tetradecenoate (n-C14:1)  (cytosol)
   Genes: RPIC_RS17555

171. Lysophospholipase L2 (2-acylglycerophosphoethanolamine, n-C16:0), EC 3.1.1.5
   2-Acyl-sn-glycero-3-phosphoethanolamine (n-C16:0) + H2O -> sn-Glycero-3-phosphoethanolamine + H+ + Hexadecanoate (n-C16:0)  (cytosol)
   Genes: RPIC_RS17555

172. Lysophospholipase L2 (2-acylglycerophosphoethanolamine, n-C16:1), EC 3.1.1.5
   2-Acyl-sn-glycero-3-phosphoethanolamine (n-C16:1) + H2O -> sn-Glycero-3-phosphoethanolamine + H+ + Hexadecenoate (n-C16:1)  (cytosol)
   Genes: RPIC_RS17555

173. Lysophospholipase L2 (2-acylglycerophosphoethanolamine, n-C18:0), EC 3.1.1.5
   2-Acyl-sn-glycero-3-phosphoethanolamine (n-C18:0) + H2O -> sn-Glycero-3-phosphoethanolamine + H+ + octadecanoate (n-C18:0)  (cytosol)
   Genes: RPIC_RS17555

174. Lysophospholipase L2 (2-acylglycerophosphoethanolamine, n-C18:1), EC 3.1.1.5
   2-Acyl-sn-glycero-3-phosphoethanolamine (n-C18:1) + H2O -> sn-Glycero-3-phosphoethanolamine + H+ + octadecenoate (n-C18:1)  (cytosol)
   Genes: RPIC_RS17555

175. Lysophospholipase L2 (2-acylglycerophosphoglycerol, n-C12:0), EC 3.1.1.5
   2-Acyl-sn-glycero-3-phosphoglycerol (n-C12:0) + H2O -> laurate + Glycerophosphoglycerol + H+  (cytosol)
   Genes: RPIC_RS17555

176. Lysophospholipase L2 (2-acylglycerophosphoglycerol, n-C14:0), EC 3.1.1.5
   2-Acyl-sn-glycero-3-phosphoglycerol (n-C14:0) + H2O -> Glycerophosphoglycerol + H+ + tetradecanoate (n-C14:0)  (cytosol)
   Genes: RPIC_RS17555

177. Lysophospholipase L2 (2-acylglycerophosphoglycerol, n-C14:1), EC 3.1.1.5
   2-Acyl-sn-glycero-3-phosphoglycerol (n-C14:1) + H2O -> Glycerophosphoglycerol + H+ + tetradecenoate (n-C14:1)  (cytosol)
   Genes: RPIC_RS17555

178. Lysophospholipase L2 (2-acylglycerophosphoglycerol, n-C16:0), EC 3.1.1.5
   2-Acyl-sn-glycero-3-phosphoglycerol (n-C16:0) + H2O -> Glycerophosphoglycerol + H+ + Hexadecanoate (n-C16:0)  (cytosol)
   Genes: RPIC_RS17555

179. Lysophospholipase L2 (2-acylglycerophosphoglycerol, n-C16:1), EC 3.1.1.5
   2-Acyl-sn-glycero-3-phosphoglycerol (n-C16:1) + H2O -> Glycerophosphoglycerol + H+ + Hexadecenoate (n-C16:1)  (cytosol)
   Genes: RPIC_RS17555

180. Lysophospholipase L2 (2-acylglycerophosphoglycerol, n-C18:0), EC 3.1.1.5
   2-Acyl-sn-glycero-3-phosphoglycerol (n-C18:0) + H2O -> Glycerophosphoglycerol + H+ + octadecanoate (n-C18:0)  (cytosol)
   Genes: RPIC_RS17555

181. Lysophospholipase L2 (2-acylglycerophosphoglycerol, n-C18:1), EC 3.1.1.5
   2-Acyl-sn-glycero-3-phosphoglycerol (n-C18:1) + H2O -> Glycerophosphoglycerol + H+ + octadecenoate (n-C18:1)  (cytosol)
   Genes: RPIC_RS17555